Fatty Acid Degradation in Pasteurella multocida
Subsystem of 747.973 (emmamglass/Bacterial_Pathogens_GENRE_Database), a genome-scale metabolic model of Pasteurella multocida. It holds 3 reactions and 3 genes.
The model file names no subsystems; reactions are grouped by the subsystem or pathway that their identifiers have in BiGG, VMH, KEGG or MetaCyc, so a group may be only a fragment of its pathway.
Gene identifiers with a prefix, such as dex:HWD60_13890, appear to be sequence matches in KEGG and can belong to other species.

- Crotonyl-CoA + H2O <=> (S)-3-Hydroxybutyryl-CoA in the cytosol. Probable Enoyl-Coa Hydratase/Isomerase (EC 4.2.1.-, 4.2.1.17, 4.2.1.55), encoded by dex:HWD60_13890.
- 2 Acetyl-CoA <=> CoA + Acetoacetyl-CoA in the cytosol. Acetyl-Coa C-Acyltransferase, Putative / 3-Ketoacyl-Coa Thiolase, Putative (EC 2.3.1.9), encoded by pdag:4362423_01899.
- 1-Alcohol + NAD <=> RCHO + NADH + H+ in the cytosol. primary_alcohol:NAD+ oxidoreductase (EC 1.1.1.1, 1.1.1.71), encoded by pdag:4362423_01775.

Genes: dex:HWD60_13890, pdag:4362423_01899, pdag:4362423_01775